One subsystem of SRR9222289.asm1 (Gibbons-Lab/2021_microbiome_course_data), a genome-scale metabolic model of an organism or community that the file does not name: 8 reactions and 10 genes.
The model file names no subsystems; reactions are grouped by the subsystem or pathway that their identifiers have in BiGG, VMH, KEGG or MetaCyc, so a group may be only a fragment of its pathway.

reaction | equation | compartment | EC | gene rule | PMID
CHOLD3 | Choline + NADP+ → Betaine aldehyde + H+ + NADPH | cytosol | - | k141_16_30 | -
Betaine-aldehyde dehydrogenase | Betaine aldehyde + H2O + NAD+ → Glycine betaine + 2 H+ + NADH | cytosol | 1.2.1.8 | k141_104_115 | -
Glycine-cleavage complex | Glycine + H+ + Lipoylprotein S2X → S Aminomethyldihydrolipoylprotein CH6NS2X + CO2 | cytosol | 1.4.4.2 | k141_103_165 or (k141_103_165 and k141_27_63) or (k141_103_165 and k141_148_10 and k141_17_3) | -
2-Oxobutanoate dehydrogenase, cytosolic | 2-Oxobutanoate + CoA + NAD+ → CO2 + NADH + Propanoyl-CoA | cytosol | - | k141_158_6 or k141_17_3 | -
SERDA | L-Serine → 2-aminoprop-2-enoate + H2O + H+ | cytosol | - | k141_29_5 | -
APDH | 2-aminoprop-2-enoate + H2O + H+ → Ammonium + Pyruvate | cytosol | - | - | -
Serine racemase | L-Serine ⇌ D-Serine | cytosol | 5.1.1.10, 5.1.1.18 | k141_53_168 | -
L-serine ammonia-lyase | L-Serine → H+ + Ammonia + Pyruvate | cytosol | 4.3.1.15, 4.3.1.17, 4.3.1.19 | k141_11_54 | -

Genes: k141_104_115, k141_16_30, k141_103_165, k141_27_63, k141_148_10, k141_17_3, k141_158_6, k141_29_5, k141_53_168, k141_11_54

Subsystem: Glycine, serine and threonine metabolism